A KEGG organism pathway
Organism: Methylobacterium oryzae (Prokaryotes > Bacteria > Alphaproteobacteria > Methylobacterium) (part 6 of 9)
Genes are placed on KEGG's reference pathway by orthology. The organism may not use every step.

[Further reactions]
* D-Ribulose 1-phosphate <=> Glycerone phosphate. D-Ribulose 1-phosphate <=> Glycerone phosphate + Glycolaldehyde (R12696, EC 4.1.2.17). Catalysed by L-fuculose-phosphate aldolase: MOC_3154.
* Demethylmenaquinol <=> Menaquinol. Demethylmenaquinol + S-Adenosyl-L-methionine <=> Menaquinol + S-Adenosyl-L-homocysteine (R09736, EC 2.1.1.163). Catalysed by demethylmenaquinone methyltransferase / 2-methoxy-6-polyprenyl-1,4-benzoquinol methylase: ubiE.
* trans-Cinnamate <=> cis-3-(3-Carboxyethenyl)-3,5-cyclohexadiene-1,2-diol. trans-Cinnamate + Oxygen + NADH + H+ <=> cis-3-(3-Carboxyethenyl)-3,5-cyclohexadiene-1,2-diol + NAD+ (R06783, EC 1.14.12.19). Catalysed by 3-phenylpropionate/trans-cinnamate dioxygenase ferredoxin reductase component: MOC_2232, MOC_4083; 3-phenylpropionate/trans-cinnamate dioxygenase ferredoxin component: MOC_3741.
* trans-3-Hydroxycinnamate <=> trans-2,3-Dihydroxycinnamate. trans-3-Hydroxycinnamate + Oxygen + NADH + H+ <=> trans-2,3-Dihydroxycinnamate + H2O + NAD+ (R06787, EC 1.14.13.127). Catalysed by 3-(3-hydroxy-phenyl)propionate hydroxylase: MOC_3589.
* 5-Carboxy-2-pentenoyl-CoA <=> (3S)-3-Hydroxyadipyl-CoA. 5-Carboxy-2-pentenoyl-CoA + H2O <=> (3S)-3-Hydroxyadipyl-CoA (R06942, EC 4.2.1.17). Catalysed by enoyl-CoA hydratase: MOC_4329; 3-hydroxyacyl-CoA dehydrogenase / enoyl-CoA hydratase / 3-hydroxybutyryl-CoA epimerase: MOC_0005.
* (3S)-3-Hydroxyadipyl-CoA <=> 3-Oxoadipyl-CoA. (3S)-3-Hydroxyadipyl-CoA + NAD+ <=> 3-Oxoadipyl-CoA + NADH + H+ (R06941, EC 1.1.1.157, 1.1.1.35). Catalysed by 3-hydroxybutyryl-CoA dehydrogenase: MOC_2347, MOC_3331; 3-hydroxyacyl-CoA dehydrogenase / enoyl-CoA hydratase / 3-hydroxybutyryl-CoA epimerase: MOC_0005.
* 3-Oxoadipyl-CoA <=> Succinyl-CoA. Succinyl-CoA + Acetyl-CoA <=> CoA + 3-Oxoadipyl-CoA (R00829, EC 2.3.1.16). Catalysed by acetyl-CoA acyltransferase: MOC_3766.
* Coproporphyrin III <=> Fe-coproporphyrin III. Fe-coproporphyrin III + 2 H+ <=> Coproporphyrin III + Fe2+ (R11329, EC 4.99.1.9). Catalysed by protoporphyrin/coproporphyrin ferrochelatase: hemH.
* L-Formylkynurenine <=> L-Kynurenine. L-Formylkynurenine + H2O <=> Formate + L-Kynurenine (R01959, EC 3.5.1.9). Catalysed by arylformamidase: MOC_1928, MOC_3732.
* (Z)-But-2-ene-1,2,3-tricarboxylate <=> (2S,3R)-3-Hydroxybutane-1,2,3-tricarboxylate. (2S,3R)-3-Hydroxybutane-1,2,3-tricarboxylate <=> (Z)-But-2-ene-1,2,3-tricarboxylate + H2O (R04425, EC 4.2.1.99). Catalysed by aconitate hydratase A / 2-methylisocitrate dehydratase: acnA.
* Oxaloacetate <=> L-Aspartate. L-Aspartate + 2-Oxoglutarate <=> Oxaloacetate + L-Glutamate (R00355, EC 2.6.1.1). Catalysed by aspartate aminotransferase: MOC_2191, MOC_3987.
* CO2 <=> Formylmethanofuran. Formylmethanofuran + 2 Oxidized ferredoxin + H2O <=> Methanofuran + 2 Reduced ferredoxin + CO2 + 2 H+ (R03015, EC 1.2.7.12). Catalysed by formylmethanofuran dehydrogenase subunit A: MOC_0680; formylmethanofuran dehydrogenase subunit B: MOC_0681; formylmethanofuran dehydrogenase subunit C: MOC_0678.
* Formylmethanofuran <=> 5-Formyl-5,6,7,8-tetrahydromethanopterin. Formylmethanofuran + 5,6,7,8-Tetrahydromethanopterin <=> Methanofuran + 5-Formyl-5,6,7,8-tetrahydromethanopterin (R03390, EC 2.3.1.101). Catalysed by formylmethanofuran--tetrahydromethanopterin N-formyltransferase: fhcD (MOC_0679).
* 5-Formyl-5,6,7,8-tetrahydromethanopterin <=> 5,10-Methenyltetrahydromethanopterin. 5,10-Methenyltetrahydromethanopterin + H2O <=> 5-Formyl-5,6,7,8-tetrahydromethanopterin + H+ (R03464, EC 3.5.4.27). Catalysed by methenyltetrahydromethanopterin cyclohydrolase: mch (MOC_0685).
* Glycine <=> 5-Aminolevulinate. Succinyl-CoA + Glycine <=> 5-Aminolevulinate + CoA + CO2 (R00830, EC 2.3.1.37). Catalysed by 5-aminolevulinate synthase: MOC_2240, MOC_4021.
* Sirohydrochlorin <=> Siroheme. Siroheme + 2 H+ <=> Fe2+ + Sirohydrochlorin (R02864, EC 4.99.1.4). Catalysed by uroporphyrin-III C-methyltransferase / precorrin-2 dehydrogenase / sirohydrochlorin ferrochelatase: MOC_2718.
* N-Acetyl-L-citrulline <=> L-Citrulline. N-Acetyl-L-citrulline + H2O <=> Acetate + L-Citrulline (R09107, EC 3.5.1.16). Catalysed by acetylornithine deacetylase: MOC_1303, argE, MOC_2739.
* Anthraniloyl-CoA <=> 2-Methylquinolin-4-ol. Anthraniloyl-CoA + 2 Malonyl-CoA <=> 2-Methylquinolin-4-ol + 3 CO2 + 3 CoA (R12049, EC 2.3.1.-). Catalysed by acyl carrier protein: acpP (MOC_2304).
* Indoleglycerol phosphate <=> Indole. Indoleglycerol phosphate <=> Indole + D-Glyceraldehyde 3-phosphate (R02340, EC 4.2.1.20). Catalysed by tryptophan synthase alpha chain: trpA; tryptophan synthase beta chain: trpB.
* Acetate <=> Acetyl-CoA. ATP + Acetate + CoA <=> AMP + Diphosphate + Acetyl-CoA (R00235, EC 6.2.1.1). Catalysed by acetyl-CoA synthetase: MOC_4328, acsA (MOC_6181).
* L-Gulonate <=> L-Gulono-1,4-lactone. L-Gulono-1,4-lactone + H2O <=> L-Gulonate (R02933, EC 3.1.1.17). Catalysed by gluconolactonase: MOC_0760, MOC_2521, MOC_5990, MOC_6015.
* 5,10-Methylenetetrahydrofolate <=> 5-Methyltetrahydrofolate. 5-Methyltetrahydrofolate + NAD+ <=> 5,10-Methylenetetrahydrofolate + NADH + H+ (R07168, EC 1.5.1.54). Catalysed by methylenetetrahydrofolate reductase (NADH): metF (MOC_2525).
* 2-Dehydro-3-deoxy-D-gluconate <=> 2-Dehydro-3-deoxy-6-phospho-D-gluconate. ATP + 2-Dehydro-3-deoxy-D-gluconate <=> ADP + 2-Dehydro-3-deoxy-6-phospho-D-gluconate (R01541, EC 2.7.1.45). Catalysed by 2-dehydro-3-deoxygluconokinase: MOC_2057.
* Thiamin monophosphate <=> Thiamine. Thiamin monophosphate + H2O <=> Thiamine + Orthophosphate (R02135, EC 3.1.3.100). Catalysed by ribosome biogenesis GTPase / thiamine phosphate phosphatase: engC (MOC_4713).
* 2-trans,6-trans-Farnesal <=> Farnesoic acid. 2-trans,6-trans-Farnesal + NAD+ + H2O <=> Farnesoic acid + NADH + H+ (R08146, EC 1.2.1.3). Catalysed by aldehyde dehydrogenase (NAD+): MOC_5534.
* (S)-Malate <=> Glyoxylate. (S)-Malate + CoA <=> Acetyl-CoA + H2O + Glyoxylate (R00472, EC 2.3.3.9). Catalysed by malate synthase: glcB (MOC_2114).
* Maleic acid <=> Fumarate (R01087, EC 5.2.1.1). Catalysed by maleate isomerase: MOC_1470.
* L-Threonine <=> 2-Oxobutanoate. L-Threonine <=> 2-Oxobutanoate + Ammonia (R00996, EC 4.3.1.19). Catalysed by threonine dehydratase: ilvA.
* S-Adenosyl-L-homocysteine <=> S-Ribosyl-L-homocysteine. S-Adenosyl-L-homocysteine + H2O <=> S-Ribosyl-L-homocysteine + Adenine (R00194, EC 3.2.2.9). Catalysed by adenosylhomocysteine nucleosidase: MOC_6002.
* 7,8-Dihydroneopterin 3'-triphosphate <=> 6-Pyruvoyltetrahydropterin. 7,8-Dihydroneopterin 3'-triphosphate <=> 6-Pyruvoyltetrahydropterin + Triphosphate (R04286, EC 4.2.3.12). Catalysed by 6-pyruvoyltetrahydropterin/6-carboxytetrahydropterin synthase: queD.
* Ammonia <=> L-Glutamine. ATP + L-Glutamate + Ammonia <=> ADP + Orthophosphate + L-Glutamine (R00253, EC 6.3.1.2). Catalysed by glutamine synthetase: glnA (MOC_5837), MOC_5839.
* (2R)-3-Sulfolactate <=> 3-Sulfopyruvate. (2R)-3-Sulfolactate + NAD+ <=> 3-Sulfopyruvate + NADH + H+ (R07136, EC 1.1.1.37). Catalysed by malate dehydrogenase: mdh.
* Sedoheptulose 7-phosphate <=> D-glycero-beta-D-manno-Heptose 7-phosphate (R05645, EC 5.3.1.28). Catalysed by D-sedoheptulose 7-phosphate isomerase: MOC_1452.
* 4-Maleylacetoacetate <=> 4-Fumarylacetoacetate (R03181, EC 5.2.1.2). Catalysed by maleylacetoacetate isomerase: maiA (MOC_4204).
* 3-Oxopropanoate <=> Acetyl-CoA. 3-Oxopropanoate + CoA + NAD+ <=> Acetyl-CoA + CO2 + NADH + H+ (R00705, EC 1.2.1.18, 1.2.1.27). Catalysed by malonate-semialdehyde dehydrogenase (acetylating) / methylmalonate-semialdehyde dehydrogenase: mmsA (MOC_4333).
* 3-Oxopropanoate <=> Acetyl-CoA. 3-Oxopropanoate + CoA + NADP+ <=> Acetyl-CoA + CO2 + NADPH + H+ (R00706, EC 1.2.1.18). Catalysed by malonate-semialdehyde dehydrogenase (acetylating) / methylmalonate-semialdehyde dehydrogenase: mmsA.
* O-Phospho-L-homoserine <=> L-Threonine. O-Phospho-L-homoserine + H2O <=> L-Threonine + Orthophosphate (R01466, EC 4.2.3.1). Catalysed by threonine synthase: MOC_1919, thrC (MOC_1967).
* Acetoacetate <=> (R)-3-Hydroxybutanoate. (R)-3-Hydroxybutanoate + NAD+ <=> Acetoacetate + NADH + H+ (R01361, EC 1.1.1.30). Catalysed by 3-hydroxybutyrate dehydrogenase: MOC_3995.
* 3-Aminopropanal <=> beta-Alanine. 3-Aminopropanal + NAD+ + H2O <=> beta-Alanine + NADH + H+ (R00904, EC 1.2.1.3). Catalysed by aldehyde dehydrogenase (NAD+): MOC_5534.
* 8-Amino-7-(carboxyamino)nonanoate <=> Dethiobiotin. 8-Amino-7-(carboxyamino)nonanoate + ATP <=> Dethiobiotin + ADP + Orthophosphate (R12934, EC 6.3.3.3). Catalysed by dethiobiotin synthetase: bioD.
* L-Histidine <=> Hercynine. L-Histidine + 3 S-Adenosyl-L-methionine + H+ <=> Hercynine + 3 S-Adenosyl-L-homocysteine (R01169, EC 2.1.1.44). Catalysed by L-histidine Nalpha-methyltransferase: MOC_0994.
* GlcNAc-pyrophosphoryldecaprenol + dTDP-L-rhamnose <=> Rhamnosyl-N-acetyl-glucosaminyl-decaprenyl diphosphate. dTDP-L-rhamnose + GlcNAc-pyrophosphoryldecaprenol <=> dTDP + Rhamnosyl-N-acetyl-glucosaminyl-decaprenyl diphosphate (R12077, EC 2.4.1.289). Catalysed by N-acetylglucosaminyl-diphospho-decaprenol L-rhamnosyltransferase: MOC_1959, MOC_6059.
* gamma-Carotene <=> 1'-Hydroxy-gamma-carotene. gamma-Carotene + H2O <=> 1'-Hydroxy-gamma-carotene (R07516, EC 4.2.1.131). Catalysed by carotenoid 1,2-hydratase: MOC_3188.
* 1'-Hydroxy-1',2'-dihydro-beta,psi-caroten-4'-one <=> Thiothece-474. 1'-Hydroxy-1',2'-dihydro-beta,psi-caroten-4'-one + S-Adenosyl-L-methionine <=> Thiothece-474 + S-Adenosyl-L-homocysteine (R12753, EC 2.1.1.210). Catalysed by demethylspheroidene O-methyltransferase: MOC_3185.
* 1D-myo-Inositol 3-phosphate <=> myo-Inositol. 1D-myo-Inositol 3-phosphate + H2O <=> myo-Inositol + Orthophosphate (R01187, EC 3.1.3.25). Catalysed by myo-inositol-1(or 4)-monophosphatase: MOC_4020, MOC_5951.
* Glycerone <=> Glycerone phosphate. ATP + Glycerone <=> ADP + Glycerone phosphate (R01011, EC 2.7.1.29). Catalysed by glycerone kinase: MOC_3256.
* L-Arginine <=> Guanidinoacetate. L-Arginine + Glycine <=> L-Ornithine + Guanidinoacetate (R00565, EC 2.1.4.1). Catalysed by glycine amidinotransferase: MOC_1194.
* Dihydrolipoylprotein <=> Lipoylprotein. Dihydrolipoylprotein + NAD+ <=> Lipoylprotein + NADH + H+ (R03815, EC 1.8.1.4). Catalysed by dihydrolipoyl dehydrogenase: MOC_1140, lpdA, MOC_4250, MOC_6193.
* 2-Oxo-2,3-dihydrofuran-5-acetate <=> 3-Oxoadipate. 2-Oxo-2,3-dihydrofuran-5-acetate + H2O <=> 3-Oxoadipate (R02991, EC 3.1.1.24). Catalysed by 3-oxoadipate enol-lactonase: pcaD (MOC_4132).
* 1-Acyl-sn-glycerol 3-phosphate <=> Phosphatidate. Phosphatidate + CoA <=> 1-Acyl-sn-glycerol 3-phosphate + Acyl-CoA (R02241, EC 2.3.1.51). Catalysed by 1-acyl-sn-glycerol-3-phosphate acyltransferase: MOC_2879, MOC_4293.
* (S)-1-Pyrroline-5-carboxylate <=> L-Proline. L-Proline + NAD+ <=> (S)-1-Pyrroline-5-carboxylate + NADH + H+ (R01248, EC 1.5.1.2). Catalysed by pyrroline-5-carboxylate reductase: proC.
* N6-Hydroxy-L-lysine <=> N6-Acetyl-N6-hydroxy-L-lysine. Acetyl-CoA + N6-Hydroxy-L-lysine <=> CoA + N6-Acetyl-N6-hydroxy-L-lysine (R03168, EC 2.3.1.102). Catalysed by acetyl CoA:N6-hydroxylysine acetyl transferase: MOC_1706.
* L-Arogenate <=> L-Phenylalanine. L-Arogenate <=> L-Phenylalanine + H2O + CO2 (R00691, EC 4.2.1.51). Catalysed by prephenate dehydratase: MOC_4173.
* N-Acylsphingosine <=> Glucosylceramide. UDP-glucose + N-Acylsphingosine <=> UDP + Glucosylceramide (R01497, EC 2.4.1.80). Catalysed by ceramide glucosyltransferase: hpnI (MOC_1191), MOC_4411.
* Nitrate <=> Nitrite. Nitrate + Hydroquinone <=> Nitrite + Quinone + H2O (R09497, EC 1.7.5.1). Catalysed by nitrate reductase / nitrite oxidoreductase, alpha subunit: MOC_3003; nitrate reductase / nitrite oxidoreductase, beta subunit: narH; nitrate reductase gamma subunit: narI.
* Methanol <=> Formaldehyde. Methanol + 2 Ferricytochrome cL <=> Formaldehyde + 2 Ferrocytochrome cL + 2 H+ (R01146, EC 1.1.2.10, 1.1.2.7). Catalysed by methanol dehydrogenase (cytochrome c) subunit 1: mxaF (MOC_4862); methanol dehydrogenase (cytochrome c) subunit 2: MOC_4859; lanthanide-dependent methanol dehydrogenase: MOC_0664, MOC_2340.
* GDP-4-dehydro-6-deoxy-D-mannose <=> GDP-L-fucose. GDP-L-fucose + NADP+ <=> GDP-4-dehydro-6-deoxy-D-mannose + NADPH + H+ (R05692, EC 1.1.1.271). Catalysed by GDP-L-fucose synthase: MOC_1419, MOC_1446, MOC_3210.
* Hexadecanoic acid <=> Palmitoyl-CoA. ATP + Hexadecanoic acid + CoA <=> AMP + Palmitoyl-CoA + Diphosphate (R01280, EC 6.2.1.3). Catalysed by long-chain-fatty-acid---CoA ligase: MOC_0264, MOC_0716.
* Ubiquinone + NADH + H+ => Ubiquinol + NAD+. Ubiquinone + NADH + H+ + 4 H+ <=> Ubiquinol + NAD+ + 4 H+ (R11945, EC 7.1.1.2). Catalysed by NADH-quinone oxidoreductase subunit A: MOC_2448; NADH-quinone oxidoreductase subunit B: MOC_2447; NADH-quinone oxidoreductase subunit C: MOC_2446; NADH-quinone oxidoreductase subunit D: MOC_2445; NADH-quinone oxidoreductase subunit E: MOC_2444; NADH-quinone oxidoreductase subunit F: nuoF (MOC_2443); NADH-quinone oxidoreductase subunit G: nuoG (MOC_2442); NADH-quinone oxidoreductase subunit H: MOC_2441; NADH-quinone oxidoreductase subunit I: MOC_2440; NADH-quinone oxidoreductase subunit J: MOC_2439; NADH-quinone oxidoreductase subunit K: MOC_2438; NADH-quinone oxidoreductase subunit L: MOC_2437; NADH-quinone oxidoreductase subunit M: MOC_2436; NADH-quinone oxidoreductase subunit N: MOC_2435.
* D-Ribose 5-phosphate <=> 5-Phospho-alpha-D-ribose 1-diphosphate. ATP + D-Ribose 5-phosphate <=> AMP + 5-Phospho-alpha-D-ribose 1-diphosphate (R01049, EC 2.7.6.1). Catalysed by ribose-phosphate pyrophosphokinase: MOC_1863.
* Thiosulfate <=> Sulfate. Thiosulfate + 5 H2O + 8 Ferricytochrome c <=> 2 Sulfate + 8 Ferrocytochrome c + 10 H+ (R10151). Catalysed by sulfur-oxidizing protein SoxY: soxZ (MOC_2375).
* 2-Oxoadipate <=> Glutaryl-CoA. 2-Oxoadipate + CoA + NAD+ <=> Glutaryl-CoA + CO2 + NADH + H+ (R01933, EC 1.2.1.-). Catalysed by dihydrolipoyl dehydrogenase: MOC_1140, lpdA, MOC_4250, MOC_6193; 2-oxoglutarate dehydrogenase E2 component (dihydrolipoamide succinyltransferase): sucB.
* Malonyl-[acyl-carrier protein] + Hexadecanoyl-[acp] <=> 3-Oxostearoyl-[acp]. Hexadecanoyl-[acp] + Malonyl-[acyl-carrier protein] <=> 3-Oxostearoyl-[acp] + Acyl-carrier protein + CO2 (R07762, EC 2.3.1.179, 2.3.1.41). Catalysed by 3-oxoacyl-[acyl-carrier-protein] synthase I: MOC_3049; 3-oxoacyl-[acyl-carrier-protein] synthase II: MOC_2305, MOC_3449, MOC_5723.
* 3-Oxostearoyl-[acp] <=> (3R)-3-Hydroxyoctadecanoyl-[acyl-carrier protein]. 3-Oxostearoyl-[acp] + NADPH + H+ <=> (3R)-3-Hydroxyoctadecanoyl-[acyl-carrier protein] + NADP+ (R07763, EC 1.1.1.100). Catalysed by 3-oxoacyl-[acyl-carrier protein] reductase: MOC_0518, MOC_0542, MOC_0585, MOC_2118, fabG, MOC_3218, MOC_3448.
* (3R)-3-Hydroxyoctadecanoyl-[acyl-carrier protein] <=> (2E)-Octadecenoyl-[acp]. (3R)-3-Hydroxyoctadecanoyl-[acyl-carrier protein] <=> (2E)-Octadecenoyl-[acp] + H2O (R07764, EC 2.3.1.-, 4.2.1.-). Catalysed by 3-hydroxyacyl-[acyl-carrier-protein] dehydratase: MOC_3949, fabZ.
* (2E)-Octadecenoyl-[acp] <=> Octadecanoyl-[acyl-carrier protein]. (2E)-Octadecenoyl-[acp] + NADH + H+ <=> Octadecanoyl-[acyl-carrier protein] + NAD+ (R07765, EC 1.3.1.9). Catalysed by enoyl-[acyl-carrier protein] reductase I: MOC_3047, MOC_6103.
* Retinol <=> Retinal. Retinol + NAD+ <=> Retinal + NADH + H+ (R02124, EC 1.1.1.1). Catalysed by S-(hydroxymethyl)glutathione dehydrogenase / alcohol dehydrogenase: MOC_0294; alcohol dehydrogenase, propanol-preferring: MOC_4605.
* CoA <=> Acyl-carrier protein. CoA + Apo-[acyl-carrier protein] <=> Adenosine 3',5'-bisphosphate + Acyl-carrier protein (R01625, EC 2.7.8.7, 2.7.8.-). Catalysed by holo-[acyl-carrier protein] synthase: MOC_3969; 4'-phosphopantetheinyl transferase: MOC_0013.
* Pantetheine 4'-phosphate <=> Dephospho-CoA. Dephospho-CoA + H2O <=> Pantetheine 4'-phosphate + AMP (R03036, EC 3.6.1.9). Catalysed by nucleoside triphosphate diphosphatase: mazG (MOC_2024).
* Acetyl-CoA <=> Malonyl-CoA. Malonyl-CoA <=> Acetyl-CoA + CO2 (R00233, EC 4.1.1.9). Catalysed by malonyl-CoA decarboxylase: MOC_1855.
* Acetoacetyl-CoA <=> Acetoacetate. Succinyl-CoA + Acetoacetate <=> Succinate + Acetoacetyl-CoA (R00410, EC 2.8.3.5). Catalysed by 3-oxoacid CoA-transferase subunit A: MOC_5703; 3-oxoacid CoA-transferase subunit B: MOC_5702.
* Acetoacetyl-CoA <=> (S)-3-Hydroxybutanoyl-CoA. (S)-3-Hydroxybutanoyl-CoA + NADP+ <=> Acetoacetyl-CoA + NADPH + H+ (R01976, EC 1.1.1.157). Catalysed by 3-hydroxybutyryl-CoA dehydrogenase: MOC_2347, MOC_3331.
* (S)-3-Hydroxybutanoyl-CoA <=> (R)-3-Hydroxybutanoyl-CoA (R03276, EC 5.1.2.3). Catalysed by 3-hydroxyacyl-CoA dehydrogenase / enoyl-CoA hydratase / 3-hydroxybutyryl-CoA epimerase: MOC_0005.
* (R)-3-Hydroxybutanoyl-CoA <=> Poly-beta-hydroxybutyrate. n (R)-3-Hydroxybutanoyl-CoA <=> Poly-beta-hydroxybutyrate + n CoA (R04254, EC 2.3.1.304). Catalysed by poly[(R)-3-hydroxyalkanoate] polymerase subunit PhaC: MOC_2837, MOC_4629, MOC_5777; poly[(R)-3-hydroxyalkanoate] polymerase subunit PhaE: phaE (MOC_2836).
* Poly-beta-hydroxybutyrate <=> (R)-3-((R)-3-Hydroxybutanoyloxy)butanoate. Poly-beta-hydroxybutyrate + H2O <=> Poly[(R)-3-hydroxybutanoate]x + (R)-3-((R)-3-Hydroxybutanoyloxy)butanoate (R05118, EC 3.1.1.75). Catalysed by poly(3-hydroxybutyrate) depolymerase: MOC_3324, MOC_5034.
* 3-Oxopropanoate <=> beta-Alanine. L-Alanine + 3-Oxopropanoate <=> Pyruvate + beta-Alanine (R00907, EC 2.6.1.18). Catalysed by beta-alanine--pyruvate transaminase: MOC_1301.
* Propanoyl-CoA <=> Propanoyl phosphate. Propanoyl-CoA + Orthophosphate <=> Propanoyl phosphate + CoA (R00921, EC 2.3.1.8). Catalysed by phosphate acetyltransferase: MOC_4628.
* Methylmalonate <=> (R)-Methylmalonyl-CoA. Methylmalonate + CoA + ATP <=> (R)-Methylmalonyl-CoA + AMP + Diphosphate (R03383, EC 6.2.1.-). Catalysed by malonyl-CoA/methylmalonyl-CoA synthetase: MOC_1856.
* Propanoyl-CoA <=> 2-Methylacetoacetyl-CoA. Propanoyl-CoA + Acetyl-CoA <=> CoA + 2-Methylacetoacetyl-CoA (R00927, EC 2.3.1.16). Catalysed by acetyl-CoA acyltransferase: MOC_3766.
* 2,5-Dichloro-4-oxohex-2-enedioate <=> 2,5-Dichloro-carboxymethylenebut-2-en-4-olide. 2,5-Dichloro-carboxymethylenebut-2-en-4-olide + H2O <=> 2,5-Dichloro-4-oxohex-2-enedioate (R06835, EC 3.1.1.45). Catalysed by carboxymethylenebutenolidase: MOC_3100.
* L-Glutamate <=> L-Glutamine. L-Glutamine + H2O <=> L-Glutamate + Ammonia (R00256, EC 3.5.1.2, 3.5.1.38, 6.3.5.5). Catalysed by glutaminase: glsA (MOC_4047); carbamoyl-phosphate synthase large subunit: MOC_0729; carbamoyl-phosphate synthase small subunit: MOC_0732; glutamin-(asparagin-)ase: MOC_3938; phosphoribosylformylglycinamidine synthase subunit PurQ / glutaminase: purQ.
* L-Glutamate <=> D-Glutamate (R00260, EC 5.1.1.3). Catalysed by glutamate racemase: murI (MOC_0992).
* 2-Oxoglutarate <=> L-Glutamate. 2 L-Glutamate + NADP+ <=> L-Glutamine + 2-Oxoglutarate + NADPH + H+ (R00114, EC 1.4.1.13). Catalysed by glutamate synthase (NADPH) large chain: MOC_0035; glutamate synthase (NADPH) small chain: MOC_0036.
* L-Glutamate <=> (S)-1-Pyrroline-5-carboxylate. (S)-1-Pyrroline-5-carboxylate + NAD+ + 2 H2O <=> L-Glutamate + NADH + H+ (R00707, EC 1.2.1.88). Catalysed by RHH-type transcriptional regulator, proline utilization regulon repressor / proline dehydrogenase / delta 1-pyrroline-5-carboxylate dehydrogenase: MOC_3432.
* 2-Oxoglutarate <=> L-Glutamate. L-Glutamate + NAD+ + H2O <=> 2-Oxoglutarate + Ammonia + NADH + H+ (R00243, EC 1.4.1.2). Catalysed by glutamate dehydrogenase: MOC_0077.
* Glyoxylate <=> Glycolate. Glycolate + NADP+ <=> Glyoxylate + NADPH + H+ (R00465, EC 1.1.1.79). Catalysed by glyoxylate/hydroxypyruvate reductase: MOC_6075.
* (4R)-4-Hydroxy-2-oxoglutarate <=> L-erythro-4-Hydroxyglutamate. L-erythro-4-Hydroxyglutamate + 2-Oxoglutarate <=> (4R)-4-Hydroxy-2-oxoglutarate + L-Glutamate (R05052, EC 2.6.1.1). Catalysed by aspartate aminotransferase: MOC_2191, MOC_3987.
* L-erythro-4-Hydroxyglutamate <=> L-1-Pyrroline-3-hydroxy-5-carboxylate. L-1-Pyrroline-3-hydroxy-5-carboxylate + NAD+ + 2 H2O <=> L-erythro-4-Hydroxyglutamate + NADH + H+ (R04444, EC 1.2.1.88). Catalysed by RHH-type transcriptional regulator, proline utilization regulon repressor / proline dehydrogenase / delta 1-pyrroline-5-carboxylate dehydrogenase: MOC_3432.
* L-erythro-4-Hydroxyglutamate <=> L-1-Pyrroline-3-hydroxy-5-carboxylate. L-1-Pyrroline-3-hydroxy-5-carboxylate + NADP+ + 2 H2O <=> L-erythro-4-Hydroxyglutamate + NADPH + H+ (R04445, EC 1.2.1.88). Catalysed by RHH-type transcriptional regulator, proline utilization regulon repressor / proline dehydrogenase / delta 1-pyrroline-5-carboxylate dehydrogenase: MOC_3432.
* L-erythro-4-Hydroxyglutamate <=> L-4-Hydroxyglutamate semialdehyde. L-erythro-4-Hydroxyglutamate + NADH + H+ <=> L-4-Hydroxyglutamate semialdehyde + NAD+ + H2O (R05051, EC 1.2.1.88). Catalysed by RHH-type transcriptional regulator, proline utilization regulon repressor / proline dehydrogenase / delta 1-pyrroline-5-carboxylate dehydrogenase: MOC_3432.
* (4R)-4-Hydroxy-2-oxoglutarate <=> L-erythro-4-Hydroxyglutamate. D-Aspartate + (4R)-4-Hydroxy-2-oxoglutarate <=> Oxaloacetate + L-erythro-4-Hydroxyglutamate (R05053, EC 2.6.1.21). Catalysed by D-alanine transaminase: MOC_6220.
* Glyoxylate <=> Glycolate. Glycolate + Acceptor <=> Glyoxylate + Reduced acceptor (R00476, EC 1.1.99.14). Catalysed by glycolate dehydrogenase FAD-linked subunit: MOC_4989; glycolate dehydrogenase FAD-binding subunit: MOC_5338; glycolate dehydrogenase iron-sulfur subunit: glcF.
* L-Serine + Glyoxylate <=> Glycine + Hydroxypyruvate. L-Serine + Pyruvate <=> Hydroxypyruvate + L-Alanine (R00585, EC 2.6.1.51). Catalysed by alanine-glyoxylate transaminase / serine-glyoxylate transaminase / serine-pyruvate transaminase: MOC_4194.
* Pyridoxine <=> Pyridoxine phosphate. ATP + Pyridoxine <=> ADP + Pyridoxine phosphate (R01909, EC 2.7.1.35). Catalysed by pyridoxine kinase: MOC_1370.
* Glycine <=> L-Threonine. L-Threonine <=> Glycine + Acetaldehyde (R00751, EC 4.1.2.48). Catalysed by threonine aldolase: MOC_0009, MOC_6118.
* alpha-Aminopropiononitrile <=> Alanine. alpha-Aminopropiononitrile + 2 H2O <=> Alanine + Ammonia (R03542, EC 3.5.5.1). Catalysed by nitrilase: MOC_3691.
* gamma-Amino-gamma-cyanobutanoate <=> Glutamate. gamma-Amino-gamma-cyanobutanoate + 2 H2O <=> Glutamate + Ammonia (R01887, EC 3.5.5.1). Catalysed by nitrilase: MOC_3691.
* Pyruvate <=> (S)-Lactate. (S)-Lactate + 2 Ferricytochrome c <=> Pyruvate + 2 Ferrocytochrome c + 2 H+ (R00196, EC 1.1.2.3). Catalysed by L-lactate dehydrogenase (cytochrome): MOC_2954, MOC_3921.
* Acetate <=> Acetyl adenylate. ATP + Acetate <=> Diphosphate + Acetyl adenylate (R00316, EC 6.2.1.1). Catalysed by acetyl-CoA synthetase: MOC_4328, acsA.
* Acetyl adenylate <=> Acetyl-CoA. Acetyl adenylate + CoA <=> AMP + Acetyl-CoA (R00236, EC 6.2.1.1). Catalysed by acetyl-CoA synthetase: MOC_4328, acsA.
* Acetaldehyde <=> Acetate. Acetaldehyde + NAD+ + H2O <=> Acetate + NADH + H+ (R00710, EC 1.2.1.3). Catalysed by aldehyde dehydrogenase (NAD+): MOC_5534.
* Acetaldehyde <=> Acetate. Acetaldehyde + NADP+ + H2O <=> Acetate + NADPH + H+ (R00711, EC 1.2.1.-). Catalysed by aldehyde dehydrogenase: MOC_0153.
* Methylphosphonate <=> alpha-D-Ribose 1-methylphosphonate 5-triphosphate. ATP + Methylphosphonate <=> alpha-D-Ribose 1-methylphosphonate 5-triphosphate + Adenine (R10185, EC 2.7.8.37). Catalysed by alpha-D-ribose 1-methylphosphonate 5-triphosphate synthase subunit PhnL: phnL (MOC_4398); alpha-D-ribose 1-methylphosphonate 5-triphosphate synthase subunit PhnI: phnI (MOC_4401); alpha-D-ribose 1-methylphosphonate 5-triphosphate synthase subunit PhnH: phnH (MOC_4402); alpha-D-ribose 1-methylphosphonate 5-triphosphate synthase subunit PhnG: phnG (MOC_4403).
* alpha-D-Ribose 1-methylphosphonate 5-triphosphate <=> alpha-D-Ribose 1-methylphosphonate 5-phosphate. alpha-D-Ribose 1-methylphosphonate 5-triphosphate + H2O <=> alpha-D-Ribose 1-methylphosphonate 5-phosphate + Diphosphate (R10186, EC 3.6.1.63). Catalysed by alpha-D-ribose 1-methylphosphonate 5-triphosphate diphosphatase: phnM (MOC_4397).
* alpha-D-Ribose 1-methylphosphonate 5-phosphate <=> alpha-D-Ribose 1,2-cyclic phosphate 5-phosphate. alpha-D-Ribose 1-methylphosphonate 5-phosphate + S-Adenosyl-L-methionine + Reduced acceptor <=> alpha-D-Ribose 1,2-cyclic phosphate 5-phosphate + Methane + L-Methionine + 5'-Deoxyadenosine + Acceptor (R10204, EC 4.7.1.1). Catalysed by alpha-D-ribose 1-methylphosphonate 5-phosphate C-P lyase: phnJ (MOC_4400).
* alpha-D-Ribose 1,2-cyclic phosphate 5-phosphate <=> D-Ribose 1,5-bisphosphate. alpha-D-Ribose 1,2-cyclic phosphate 5-phosphate + H2O <=> D-Ribose 1,5-bisphosphate (R10205, EC 3.1.4.55). Catalysed by phosphoribosyl 1,2-cyclic phosphate phosphodiesterase: MOC_1892.
* D-Ribose 1,5-bisphosphate <=> 5-Phospho-alpha-D-ribose 1-diphosphate. D-Ribose 1,5-bisphosphate + ATP <=> 5-Phospho-alpha-D-ribose 1-diphosphate + ADP (R06836, EC 2.7.4.23). Catalysed by ribose 1,5-bisphosphokinase: phnN (MOC_4396).
* (S)-Lactate <=> Lactoyl-CoA. Lactoyl-CoA + Propanoate <=> (S)-Lactate + Propanoyl-CoA (R01449, EC 2.8.3.1). Catalysed by propionate CoA-transferase: MOC_0339, MOC_2838.
* Acetyl phosphate <=> Acetate. Acetyl phosphate + H2O <=> Acetate + Orthophosphate (R00317, EC 3.6.1.7). Catalysed by acylphosphatase: MOC_3112.
* Pyruvate <=> Acetyl-CoA. Pyruvate + CoA + NAD+ <=> Acetyl-CoA + CO2 + NADH + H+ (R00209, EC 1.2.1.104). Catalysed by pyruvate dehydrogenase E1 component subunit alpha: pdhA (MOC_1205); pyruvate dehydrogenase E1 component subunit beta: MOC_1206; pyruvate dehydrogenase E1 component: aceE (MOC_6195); dihydrolipoyl dehydrogenase: MOC_1140, lpdA, MOC_4250, MOC_6193; pyruvate dehydrogenase E2 component (dihydrolipoyllysine-residue acetyltransferase): MOC_1209, MOC_6194.
* Pyruvate <=> L-Cysteine. L-Cysteine + H2O <=> Hydrogen sulfide + Pyruvate + Ammonia (R00782, EC 4.4.1.13). Catalysed by cysteine-S-conjugate beta-lyase: metC.
* L-Cystine <=> Thiocysteine. L-Cystine + H2O <=> Pyruvate + Ammonia + Thiocysteine (R02408, EC 4.4.1.13). Catalysed by cysteine-S-conjugate beta-lyase: metC.
* L-Cysteate <=> 3-Sulfopyruvate. L-Cysteate + 2-Oxoglutarate <=> 3-Sulfopyruvate + L-Glutamate (R02433, EC 2.6.1.1). Catalysed by aspartate aminotransferase: MOC_2191, MOC_3987.
* Pyruvate <=> D-Alanine. D-Alanine + 2-Oxoglutarate <=> Pyruvate + D-Glutamate (R01148, EC 2.6.1.21). Catalysed by D-alanine transaminase: MOC_6220.
* D-Alanine <=> D-Alanyl-D-alanine. ATP + 2 D-Alanine <=> ADP + Orthophosphate + D-Alanyl-D-alanine (R01150, EC 6.3.2.4). Catalysed by D-alanine-D-alanine ligase: MOC_2780.
* Pyruvate <=> D-Alanine. D-Amino acid + Pyruvate <=> 2-Oxo acid + D-Alanine (R01344, EC 2.6.1.21). Catalysed by D-alanine transaminase: MOC_6220.
* Pyruvate <=> Mercaptopyruvate. Mercaptopyruvate + Thioredoxin <=> Hydrogen sulfide + Pyruvate + Thioredoxin disulfide (R03105, EC 2.8.1.2). Catalysed by thiosulfate/3-mercaptopyruvate sulfurtransferase: MOC_4345.
* Pyruvate <=> Acetate. Pyruvate + Ubiquinone + H2O <=> Acetate + Ubiquinol + CO2 (R03145, EC 1.2.5.1). Catalysed by pyruvate dehydrogenase (quinone): MOC_5563.
* 3-Sulfinylpyruvate <=> 3-Sulfino-L-alanine. 3-Sulfino-L-alanine + 2-Oxoglutarate <=> 3-Sulfinylpyruvate + L-Glutamate (R02619, EC 2.6.1.1). Catalysed by aspartate aminotransferase: MOC_2191, MOC_3987.
* L-Cysteine + [Enzyme]-cysteine <=> [Enzyme]-S-sulfanylcysteine. [Enzyme]-cysteine + L-Cysteine <=> [Enzyme]-S-sulfanylcysteine + L-Alanine (R07460, EC 2.8.1.7). Catalysed by cysteine desulfurase: MOC_0872.
* Mercaptopyruvate <=> L-Cysteine. L-Cysteine + 2-Oxoglutarate <=> Mercaptopyruvate + Glutamate (R00896, EC 2.6.1.1). Catalysed by aspartate aminotransferase: MOC_2191, MOC_3987.
* Phosphoenolpyruvate <=> Pyruvate. Nucleoside triphosphate + Pyruvate <=> NDP + Phosphoenolpyruvate (R02320, EC 2.7.1.40). Catalysed by pyruvate kinase: MOC_0131, pyk.
* Oxaloacetate <=> L-Aspartate. L-Aspartate + H2O + Oxygen <=> Oxaloacetate + Ammonia + Hydrogen peroxide (R00357, EC 1.4.3.16). Catalysed by L-aspartate oxidase: nadB.
* Glycine + Glyoxylate <=> D-erythro-3-Hydroxyaspartate. D-erythro-3-Hydroxyaspartate <=> Glycine + Glyoxylate (R09718, EC 4.1.3.41). Catalysed by 3-hydroxy-D-aspartate aldolase: MOC_1918.
* Glyoxylate <=> Glycolate. Glycolate + NAD+ <=> Glyoxylate + NADH + H+ (R00717, EC 1.1.1.26, 1.1.1.29). Catalysed by glyoxylate reductase: MOC_3055; glycerate dehydrogenase: MOC_4193.
* 2-Oxoglutarate <=> Succinyl-CoA. 2-Oxoglutarate + CoA + NAD+ <=> Succinyl-CoA + CO2 + NADH + H+ (R08549, EC 1.2.1.105). Catalysed by 2-oxoglutarate dehydrogenase E1 component: sucA; dihydrolipoyl dehydrogenase: MOC_1140, lpdA, MOC_4250, MOC_6193; 2-oxoglutarate dehydrogenase E2 component (dihydrolipoamide succinyltransferase): sucB.

Name of this pathway: Metabolic pathways - Methylobacterium oryzae
KEGG pathway mor01100
